A KEGG organism pathway
Organism: Pseudoalteromonas sp. CuT4-3 (Prokaryotes > Bacteria > other Gammaproteobacteria > Pseudoalteromonas)
Projected from a reference pathway through KEGG orthologs, so not all of it need apply to this organism.
Only part of this genome's gene assignments is listed here.

## Reaction sequence 1
Step 1: L-Proline => (S)-1-Pyrroline-5-carboxylate. L-Proline + Quinone <=> (S)-1-Pyrroline-5-carboxylate + Hydroquinone (R01253, EC 1.5.5.2). Catalysed by RHH-type transcriptional regulator, proline utilization regulon repressor / proline dehydrogenase / delta 1-pyrroline-5-carboxylate dehydrogenase: putA (VOI46_04135).
Step 2: (S)-1-Pyrroline-5-carboxylate <=> L-Glutamate 5-semialdehyde. L-Glutamate 5-semialdehyde <=> (S)-1-Pyrroline-5-carboxylate + H2O (R03314). Non-enzymatic.
Step 3: L-Glutamate 5-semialdehyde => L-Glutamate. L-Glutamate 5-semialdehyde + NADP+ + H2O <=> L-Glutamate + NADPH + H+ (R13148, EC 1.2.1.88). Catalysed by RHH-type transcriptional regulator, proline utilization regulon repressor / proline dehydrogenase / delta 1-pyrroline-5-carboxylate dehydrogenase: putA.

## Further reactions
  L-Arginine => N2-Succinyl-L-arginine. Succinyl-CoA + L-Arginine <=> CoA + N2-Succinyl-L-arginine (R00832, EC 2.3.1.109). Catalysed by arginine N-succinyltransferase: astA (VOI46_01350), astA (VOI46_18135).
  L-Glutamate 5-semialdehyde => L-Glutamate. L-Glutamate 5-semialdehyde + NAD+ + H2O <=> L-Glutamate + NADH + H+ (R00245, EC 1.2.1.88). Catalysed by RHH-type transcriptional regulator, proline utilization regulon repressor / proline dehydrogenase / delta 1-pyrroline-5-carboxylate dehydrogenase: putA.
  (S)-1-Pyrroline-5-carboxylate => L-Glutamate. (S)-1-Pyrroline-5-carboxylate + NAD+ + 2 H2O <=> L-Glutamate + NADH + H+ (R00707, EC 1.2.1.88). Catalysed by RHH-type transcriptional regulator, proline utilization regulon repressor / proline dehydrogenase / delta 1-pyrroline-5-carboxylate dehydrogenase: putA.
  L-4-Hydroxyglutamate semialdehyde => L-erythro-4-Hydroxyglutamate. L-erythro-4-Hydroxyglutamate + NADH + H+ <=> L-4-Hydroxyglutamate semialdehyde + NAD+ + H2O (R05051, EC 1.2.1.88). Catalysed by RHH-type transcriptional regulator, proline utilization regulon repressor / proline dehydrogenase / delta 1-pyrroline-5-carboxylate dehydrogenase: putA.
  L-1-Pyrroline-3-hydroxy-5-carboxylate => L-erythro-4-Hydroxyglutamate. L-1-Pyrroline-3-hydroxy-5-carboxylate + NAD+ + 2 H2O <=> L-erythro-4-Hydroxyglutamate + NADH + H+ (R04444, EC 1.2.1.88). Catalysed by RHH-type transcriptional regulator, proline utilization regulon repressor / proline dehydrogenase / delta 1-pyrroline-5-carboxylate dehydrogenase: putA.
  L-1-Pyrroline-3-hydroxy-5-carboxylate => L-erythro-4-Hydroxyglutamate. L-1-Pyrroline-3-hydroxy-5-carboxylate + NADP+ + 2 H2O <=> L-erythro-4-Hydroxyglutamate + NADPH + H+ (R04445, EC 1.2.1.88). Catalysed by RHH-type transcriptional regulator, proline utilization regulon repressor / proline dehydrogenase / delta 1-pyrroline-5-carboxylate dehydrogenase: putA.

Name of this pathway: Arginine and proline metabolism - Pseudoalteromonas sp. CuT4-3
KEGG pathway pscu00330
Class: Metabolism > Amino acid metabolism

## Modules complete in this genome
  Proline degradation, proline => glutamate (M00970)
